Tryptophan metabolism in Corynebacterium pseudotuberculosis
Subsystem of 1719.86 (emmamglass/PATHGENN), a genome-scale metabolic model of Corynebacterium pseudotuberculosis. It holds 7 reactions and 7 genes.
The model file names no subsystems; reactions are grouped by the subsystem or pathway that their identifiers have in BiGG, VMH, KEGG or MetaCyc, so a group may be only a fragment of its pathway.
Gene identifiers with a prefix, such as cdi:DIP1002, appear to be sequence matches in KEGG and can belong to other species.

1. 2-Oxoadipate Dehydrogenase Complex, EC 1.2.4.2, 1.8.1.4, 2.3.1.61
   2-Oxoadipate + NAD + CoA <=> Glutaryl-CoA + NADH + CO2  (cytosol)
   Genes: cdi:DIP1002

2. Arylformamidase, EC 3.5.1.9
   N-Formylkynurenine + H2O <=> L-Kynurenine + Formate + H+  (cytosol)
   Genes: actw:F7P10_10275

3. Aryl-formylamine amidohydrolase, EC 3.5.1.9
   5-Hydroxy-N-formylkynurenine + H2O <=> 5-Hydroxykynurenine + Formate + H+  (cytosol)
   Genes: actw:F7P10_10275

4. N-Formylanthranilate amidohydrolase, EC 3.5.1.9
   Formylanthranilate + H2O <=> Formate + H+ + Anthranilate  (cytosol)
   Genes: actw:F7P10_10275

5. Hydorogen-peroxide:hydrogen-peroxide oxidoreductase, EC 1.11.1.21, 1.11.1.6
   2 3-Hydroxyanthranilate + 4 O2 => 2 O2- + Cinnavalininate + 2 H2O2 + 2 H+  (cytosol)
   Genes: cpl:Cp3995_0177 or rsa:RSal33209_0845

6. Indole Acetamide Hydrolase, EC 3.5.1.4
   Indole-3-acetamide + H2O => Indoleacetate + NH3  (cytosol)
   Genes: cmd:B841_12100 or lagg:B0E33_10030

7. 2-Aminomuconate Aminohydrolase, EC 3.5.99.5
   o-Aminomuconate + H2O => 4-Oxalocrotonate + NH3  (cytosol)
   Genes: sufl:FIL70_14010